# De Novo Triacylglycerol Biosynthesis TG(a-21:0/17:0/i-21:0) (SMP0106780, PW107821)

Organism: Rattus norvegicus
Category: Metabolic

## Summary
A triglyceride (TG, triacylglycerol, TAG, or triacylglyceride) is an ester derived from glycerol and three fatty acids. Triglycerides are the main constituents of body fat in humans and other animals, as well as vegetable fat. They are also present in the blood to enable the bidirectional transference of adipose fat and blood glucose from the liver, and are a major component of human skin oils (Wikipedia). De novo biosynthesis of triglycerides is also known as the phosphatidic acid pathway, and it is mainly associated with the liver and adipose tissue. All membrane-localized enzymes are coloured dark green in the image. First, dihydroxyacetone phosphate (or glycerone phosphate) from glycolysis is used by the cytosolic enzyme glycerol-3-phosphate dehydrogenase [NAD(+)] to synthesize sn-glycerol 3-phosphate. Second, the mitochondrial outer membrane enzyme glycerol-3-phosphate acyltransferase esterifies an acyl-group to the sn-1 position of sn-glycerol 3-phosphate to form 1-acyl-sn-glycerol 3-phosphate (lysophosphatidic acid or LPA). The next three steps are localized to the endoplasmic reticulum membrane. The enzyme 1-acyl-sn-glycerol-3-phosphate acyltransferase converts LPA into phosphatidic acid (1,2-diacyl-sn-glycerol 3-phosphate) by esterifying an acyl-group to the sn-2 position of the glycerol backbone. Next, magnesium-dependent phosphatidate phosphatase catalyzes the conversion of phosphatidic acid into diacylglycerol. Last, the enzyme diacylglycerol O-acyltransferase synthesizes triacylglycerol from diacylglycerol and a fatty acyl-CoA.

## Reactions
1. NADH + Dihydroxyacetone phosphate + Hydrogen Ion => NAD + Glycerol 3-phosphate; enzyme: Glycerol-3-phosphate dehydrogenase [NAD(+)], cytoplasmic (Gpd1l)
2. Anteisoheneicosanoyl-CoA + Glycerol 3-phosphate => Coenzyme A + LPA(a-21:0/0:0); enzyme: Glycerol-3-phosphate acyltransferase 2, mitochondrial (Gpat2)
3. Transport: LPA(a-21:0/0:0) [Mitochondrial Outer Membrane] => LPA(a-21:0/0:0) [Endoplasmic Reticulum Membrane]
4. Heptadecanoyl-CoA + LPA(a-21:0/0:0) => Coenzyme A + PA(a-21:0/17:0); enzyme: 1-acylglycerol-3-phosphate O-acyltransferase 1
5. Water + PA(a-21:0/17:0) => DG(a-21:0/17:0/0:0) + Phosphate; enzyme: Lipin 2
6. Isoheneicosanoyl-CoA + DG(a-21:0/17:0/0:0) => Coenzyme A + TG(a-21:0/17:0/i-21:0); enzyme: Diacylglycerol O-acyltransferase (Dgat1)

## Linked pathways
Glycolysis via Dihydroxyacetone phosphate

## Proteins
Glycerol-3-phosphate dehydrogenase [NAD(+)] (Gpd1l, D3ZAP9); Glycerol-3-phosphate acyltransferase 2, mitochondrial (Gpat2, D3ZI76); 1-acylglycerol-3-phosphate O-acyltransferase 1; Lipin 2; Diacylglycerol O-acyltransferase 1 (Dgat1, Q9ERM3)

## Metabolites
Anteisoheneicosanoyl-CoA; Coenzyme A; DG(a-21:0/17:0/0:0); Dihydroxyacetone phosphate; Glycerol 3-phosphate; Heptadecanoyl-CoA; Hydrogen Ion; Isoheneicosanoyl-CoA; LPA(a-21:0/0:0); NAD; NADH; PA(a-21:0/17:0); Phosphate; TG(a-21:0/17:0/i-21:0); Water